Pentose phosphate pathway in Enterococcus faecium ERV1
Subsystem of AGORA2 Enterococcus faecium ERV1, a genome-scale metabolic model of Enterococcus faecium ERV1, version 2.01. It holds 26 reactions and 44 genes.

- 5-Dehydro-D-gluconate + H+ + NADPH <-> D-gluconate + NADP+ in the cytosol. 5-dehydro-D-gluconate reductase (EC 1.1.1.69), encoded by WP_002294167.1.
- ATP + D-gluconate -> 6-Phospho-D-gluconate + ADP + H+ in the cytosol. gluconokinase (EC 2.7.1.12), encoded by (HMPREF1361_RS01775 or E6A31_RS13290) or (E6A31_RS13290 or HMPREF1361_RS01775).
- 6-Phospho-D-gluconate + NADP+ -> CO2 + NADPH + D-ribulose 5-phosphate(2-) in the cytosol. Phosphogluconate Dehydrogenase (EC 1.1.1.351, 1.1.1.44), encoded by 1134819.3.1868_18.peg or 1134819.3.2028_18.peg.
- D-ribulose 5-phosphate(2-) <-> D-xylulose 5-phosphate(2-) in the cytosol. Ribulose 5-Phosphate 3-Epimerase (EC 5.1.3.1), encoded by (WP_002287380.1 or HMPREF1361_RS08720) or (rfbC or HMPREF1361_RS05155).
- alpha-D-Ribose 5-phosphate + D-xylulose 5-phosphate(2-) <-> Glyceraldehyde 3-phosphate + Sedoheptulose 7-phosphate in the cytosol. Transketolase (EC 2.2.1.1), encoded by 1134819.3.1033_42.peg.
- 2-deoxy-D-ribose 5-phosphate(2-) <-> Acetaldehyde + Glyceraldehyde 3-phosphate in the cytosol. 2-Deoxy-D-ribose-5-phosphate acetaldehyde-lyase (EC 4.1.2.4), encoded by HMPREF1361_RS02380.
- 2-Dehydro-3-deoxy-D-gluconate 6-phosphate <-> Glyceraldehyde 3-phosphate + Pyruvate in the cytosol. 2-dehydro-3-deoxy-D-gluconate-6-phosphate (EC 4.1.2.14), encoded by 1134819.3.1639_1.peg.
- Glyceraldehyde 3-phosphate + Sedoheptulose 7-phosphate <-> D-Erythrose 4-phosphate + D-Fructose 6-phosphate in the cytosol. Transaldolase (EC 2.2.1.2), encoded by 1134819.3.2041_41.peg.
- Sedoheptulose 1,7-bisphosphate <-> Dihydroxyacetone phosphate + D-Erythrose 4-phosphate in the cytosol. Sedoheptulose 1,7-bisphosphate D-glyceraldehyde-3-phosphate-lyase (EC 4.1.2.13), encoded by HMPREF1361_RS01250 or HMPREF1361_RS08170.
- D-Erythrose 4-phosphate + D-xylulose 5-phosphate(2-) <-> D-Fructose 6-phosphate + Glyceraldehyde 3-phosphate in the cytosol. Transketolase (EC 2.2.1.1), encoded by 1134819.3.1033_42.peg.
- ATP + Sedoheptulose 7-phosphate -> ADP + H+ + Sedoheptulose 1,7-bisphosphate in the cytosol. ATPSedoheptulose 7-phosphate 1-phosphotransferase (EC 2.7.1.11), encoded by (pfkA or HMPREF1361_RS09055) or (E6A31_RS02690 or HMPREF1361_RS10610 or HMPREF1361_RS07960 or HMPREF1361_RS04965).
- alpha-D-Ribose 5-phosphate <-> D-ribulose 5-phosphate(2-) in the cytosol. Ribose-5-Phosphate Isomerase (EC 5.3.1.6), encoded by 1134819.3.493_39.peg.
- ATP + 2-deoxy-D-ribose -> 2-deoxy-D-ribose 5-phosphate(2-) + ADP + H+ in the cytosol. Deoxyribokinase (EC 2.7.1.15), encoded by HMPREF1361_RS10670 or rbsK.
- 2-Deoxy-D-ribose 1-phosphate <-> 2-deoxy-D-ribose 5-phosphate(2-) in the cytosol. 2-Deoxy-D-Ribose 1-Phosphate 1, 5-Phosphomutase Ec:5.4.2.7, encoded by deoB or HMPREF1361_RS02410.
- beta-D-glucose 6-phosphate + NADP+ <-> 6-phospho-D-glucono-1,5-lactone + H+ + NADPH in the cytosol. beta-D-Glucose-6-phosphateNADP+ 1-oxoreductase (EC 1.1.1.49), encoded by 1134819.3.1452_46.peg.
- 6-phospho-D-glucono-1,5-lactone + H2O -> 6-Phospho-D-gluconate + H+ in the cytosol. 6-Phosphogluconolactonase (EC 3.1.1.31), encoded by 1134819.3.2819_32.peg.
- D-Glucose 6-phosphate + NADP+ -> 6-phospho-D-glucono-1,5-lactone + H+ + NADPH in the cytosol. glucose 6-phosphate dehydrogenase, encoded by 1134819.3.1452_46.peg.
- beta D-glucose + NAD+ <-> Gluconolactone + H+ + NADH in the cytosol. beta-D-Glucose:NAD+ 1-oxoreductase (EC 1.1.1.47), encoded by 1134819.3.1194_16.peg or 1134819.3.2000_16.peg.
- beta D-glucose + NADP+ <-> Gluconolactone + H+ + NADPH in the cytosol. beta-D-Glucose:NADP+ 1-oxoreductase (EC 1.1.1.47), encoded by 1134819.3.1194_16.peg or 1134819.3.2000_16.peg.
- Sedoheptulose + ATP <-> Sedoheptulose 1-phosphate + ADP + H+ in the cytosol. ATP:Sedoheptulose 1-Phosphotransferase (EC 2.7.1.3), encoded by HMPREF1361_RS02360.
- alpha-D-Ribose 1-phosphate <-> alpha-D-Ribose 5-phosphate in the cytosol. Phosphopentomutase (EC 5.4.2.-, 5.4.2.2, 5.4.2.7), encoded by (HMPREF1361_RS02410 or deoB) or (HMPREF1361_RS07295 or pgmB or HMPREF1361_RS02325 or HMPREF1361_RS01790 or pgmB or HMPREF1361_RS12085 or HMPREF1361_RS10840).
- ATP + alpha-D-Ribose 5-phosphate <-> AMP + H+ + 5-Phospho-alpha-D-ribose 1-diphosphate in the cytosol. Phosphoribosylpyrophosphate Synthetase (EC 2.7.6.1), encoded by E6A31_RS02350 or HMPREF1361_RS08640 or E6A31_RS12625 or HMPREF1361_RS04645.
- ATP + D-ribose -> ADP + H+ + alpha-D-Ribose 5-phosphate in the cytosol. Ribokinase (EC 2.7.1.15), encoded by rbsK or HMPREF1361_RS10670.
- ATP + D-ribulose -> ADP + H+ + D-ribulose 5-phosphate(2-) in the cytosol. D-Ribulokinase (EC 2.7.1.47), encoded by HMPREF1361_RS13795.
- ATP + L-Ribulose -> ADP + H+ + L-Ribulose 5-phosphate in the cytosol. L-ribulokinase (L-ribulose) (EC 2.7.1.16), encoded by HMPREF1361_RS13795.
- ATP + D-xylulose -> ADP + H+ + D-xylulose 5-phosphate(2-) in the cytosol. Xylulokinase (EC 2.7.1.17), encoded by WP_002287481.1 or HMPREF1361_RS08390.